One subsystem of AGORA2 Staphylococcus aureus subsp aureus 21189, a genome-scale metabolic model of Staphylococcus aureus subsp aureus 21189, version 2.01: 3 reactions and 1 gene.

1. Myo-Inositol 1-Phosphatase, EC 3.1.3.25
   H2O + 1D-myo-inositol 1-phosphate(2-) -> myo-inositol + phosphate  (cytosol)
   Genes: SA21189_RS07500
   Rhea 27673; KEGG R01185; MetaNetX MNXR101570

2. Myo-Inositol 3-Phosphatase, EC 3.1.3.25
   H2O + 1D-myo-inositol 3-phosphate(2-) -> myo-inositol + phosphate  (cytosol)
   Genes: SA21189_RS07500
   Rhea 30742; KEGG R01187; MetaNetX MNXR101574

3. Myo-Inositol 4-Phosphatase, EC 3.1.3.25
   H2O + 1D-myo-inositol 4-phosphate(2-) -> myo-inositol + phosphate  (cytosol)
   Genes: SA21189_RS07500
   Rhea 30738; KEGG R01186; MetaNetX MNXR101579

Subsystem: Inositol phosphate metabolism